Glycine, serine and threonine metabolism in Rickettsia japonica YH
Subsystem of KBase model GCF_000283595.1, a genome-scale metabolic model of Rickettsia japonica YH. It holds 11 reactions and 5 genes.
The model file names no subsystems; reactions are grouped by the subsystem or pathway that their identifiers have in BiGG, VMH, KEGG or MetaCyc, so a group may be only a fragment of its pathway.

1. dihydrolipoylprotein:NAD+ oxidoreductase, EC 1.8.1.4
   NAD + Dihydrolipolprotein ⇌ NADH + H+ + Lipoylprotein  (cytosol)
   Genes: lpdA
   KEGG R03815

2. ATP:L-aspartate 4-phosphotransferase, EC 2.7.2.4
   ATP + L-Aspartate ⇌ ADP + 4-Phospho-L-aspartate  (cytosol)
   Genes: RJP_RS05955
   KEGG R00480

3. L-Aspartate-4-semialdehyde:NADP+ oxidoreductase (phosphorylating), EC 1.2.1.11
   NADPH + H+ + 4-Phospho-L-aspartate → NADP + Phosphate + L-Aspartate4-semialdehyde  (cytosol)
   Genes: asd
   KEGG R02291

4. L-Homoserine:NADP+ oxidoreductase, EC 1.1.1.3
   NADPH + H+ + L-Aspartate4-semialdehyde → NADP + L-Homoserine  (cytosol)
   KEGG R01775

5. 5,10-Methylenetetrahydrofolate:glycine hydroxymethyltransferase, EC 2.1.2.1
   H2O + Glycine + 5-10-Methylenetetrahydrofolate ⇌ L-Serine + Tetrahydrofolate  (cytosol)
   Genes: glyA
   KEGG R00945

6. L-serine hydro-lyase [adding 1-C-(indol-3-yl)glycerol 3-phosphate; L-tryptophan and glyceraldehyde-3-phosphate-forming], EC 4.2.1.20
   L-Serine + Indoleglycerol phosphate → H2O + L-Tryptophan + Glyceraldehyde3-phosphate  (cytosol)
   KEGG R02722

7. Succinyl-CoA:glycine C-succinyl-transferase(decarboxylating), EC 2.3.1.37
   Glycine + H+ + Succinyl-CoA → CoA + CO2 + 5-Aminolevulinate  (cytosol)
   Genes: hemA
   KEGG R00830

8. 3-Phospho-D-glycerate:NAD+ 2-oxidoreductase, EC 1.1.1.95
   NAD + 3-Phosphoglycerate → NADH + H+ + 3-Phosphonooxypyruvate  (cytosol)
   KEGG R01513

9. 3-Phosphoserine:2-oxoglutarate aminotransferase, EC 2.6.1.52
   L-Glutamate + 3-Phosphonooxypyruvate → 2-Oxoglutarate + phosphoserine  (cytosol)
   KEGG R04173

10. O-phospho-L-serine phosphohydrolase, EC 3.1.3.3
   H2O + phosphoserine → Phosphate + L-Serine  (cytosol)
   KEGG R00582

11. L-threonine acetaldehyde-lyase (glycine-forming), EC 4.1.2.5
   Glycine + Acetaldehyde → L-Threonine  (cytosol)
   KEGG R00751